Citric Acid Cycle in an organism or community that the file does not name
Subsystem of SRR9220580.asm1 (Gibbons-Lab/2021_microbiome_course_data), a genome-scale metabolic model of an organism or community that the file does not name. It holds 19 reactions and 42 genes.
The model file names no subsystems; reactions are grouped by the subsystem or pathway that their identifiers have in BiGG, VMH, KEGG or MetaCyc, so a group may be only a fragment of its pathway.

- CoA + S Succinyldihydrolipoamide => Dihydrolipoamide + Succinyl-CoA in the cytosol. Oxoglutarate dehydrogenase (dihydrolipoamide S-succinyltransferase) (EC 2.3.1.61), encoded by k141_251_23. MetaNetX MNXR95656.
- ATP + CoA + Succinate <=> ADP + Phosphate + Succinyl-CoA in the cytosol. Succinyl-CoA synthetase (ADP-forming) (EC 6.2.1.5), encoded by k141_21_21 or k141_251_25 or (k141_251_24 and k141_251_25). Rhea 17661, 17662; KEGG R00405; MetaNetX MNXR104635.
- FADH2 + Fumarate => FAD + Succinate in the cytosol. FRD (EC 1.3.5.1), encoded by (k141_251_20 and k141_251_21) or (k141_372_132 and k141_372_133 and k141_372_135). Rhea 30343, 30344; KEGG R00408; MetaNetX MNXR99636.
- 2-Demethylmenaquinol 8 + Fumarate => 2-Demethylmenaquinone 8 + Succinate in the cytosol. Fumarate reductase (EC 1.3.99.1), encoded by k141_251_20 or (k141_251_20 and k141_251_21) or (k141_251_18 and k141_251_19 and k141_251_20 and k141_251_21) or (k141_372_132 and k141_372_133 and k141_372_134 and k141_372_135). MetaNetX MNXR99639.
- Fumarate + H2O <=> L-Malate in the cytosol. Fumarase (EC 4.2.1.2), encoded by k141_21_174 or k141_21_175 or k141_322_97 or k141_322_98 or k141_372_182 or (k141_21_174 and k141_322_97). Rhea 12460, 12461; KEGG R01082; MetaNetX MNXR99705.
- L-Malate + NAD+ <=> H+ + NADH + Oxaloacetate in the cytosol. Malate dehydrogenase (EC 1.1.1.299, 1.1.1.37), encoded by k141_21_341 or k141_306_18 or k141_555_62. Rhea 21432, 21433; KEGG R00342; MetaNetX MNXR101439.
- Acetyl-CoA + H2O + Oxaloacetate => Citrate + CoA + H+ in the cytosol. Citrate synthase (EC 2.3.3.1, 2.3.3.16, 2.3.3.3), encoded by k141_251_16 or k141_273_156 or k141_360_239. Rhea 16845, 16846; KEGG R00351; MetaNetX MNXR96920.
- Citrate <=> Isocitrate in the cytosol. Aconitate hydratase (EC 4.2.1.3), encoded by k141_26_63 or k141_360_117 or k141_360_118 or k141_360_75. Rhea 10336, 10337; KEGG R01324; MetaNetX MNXR95384.
- Cis-Aconitate + H2O <=> Isocitrate in the cytosol. Aconitase (half-reaction B, Isocitrate hydro-lyase) (EC 4.2.1.3), encoded by k141_26_63 or k141_360_118 or k141_360_75 or k141_720_453. Rhea 22144, 22145; KEGG R01900; MetaNetX MNXR95387.
- Isocitrate + NADP+ <=> 2-Oxoglutarate + CO2 + NADPH in the cytosol. Isocitrate dehydrogenase (NADP) (EC 1.1.1.42), encoded by k141_720_60. Rhea 19629, 19630; KEGG R00267; MetaNetX MNXR100781.
- 2-Oxoglutarate + CoA + NAD+ => CO2 + NADH + Succinyl-CoA in the cytosol. 2-Oxogluterate dehydrogenase (EC 1.2.1.52, 1.2.4.2, 1.8.1.4, 2.3.1.61), encoded by (k141_251_22 and k141_251_23) or (k141_273_187 and k141_360_77) or (k141_251_22 and k141_251_23 and k141_273_187) or (k141_251_22 and k141_251_23 and k141_360_77). Rhea 27786, 27787; KEGG R08549; MetaNetX MNXR95655.
- 2-Oxoglutarate + CoA + 2 Oxidized ferredoxin => CO2 + 2 Reduced ferredoxin + H+ + Succinyl-CoA in the cytosol. MNXR84838, encoded by k141_251_22.
- 2-Oxoglutarate + H+ => CO2 + Succinic semialdehyde in the cytosol. 2 oxoglutarate decarboxylase (EC 4.1.1.71), encoded by k141_251_22 or k141_639_121 or k141_639_212. Rhea 10524, 10525; KEGG R00272; MetaNetX MNXR102243.
- Citrate <=> Cis-Aconitate + H2O in the cytosol. Aconitase (half-reaction A, Citrate hydro-lyase) (EC 4.2.1.3), encoded by k141_26_63 or k141_360_118 or k141_360_75 or k141_720_453. Rhea 10228, 10229; KEGG R01325; MetaNetX MNXR95386.
- Citrate => Acetate + Oxaloacetate in the cytosol. Citrate lyase (EC 4.1.3.6), encoded by (k141_678_71 and k141_678_72) or (k141_678_70 and k141_678_71 and k141_678_72) or (k141_678_70 and k141_678_71 and k141_678_72 and k141_678_73). Rhea 10760, 10761; KEGG R00362; MetaNetX MNXR96731.
- L-Malate + Ubiquinone-8 => Oxaloacetate + Ubiquinol-8 in the cytosol. Malate dehydrogenase (ubiquinone 8 as acceptor), encoded by k141_639_70. Rhea 29083, 29084; MetaNetX MNXR101440.
- L-Malate + Menaquinone 8 => Menaquinol 8 + Oxaloacetate in the cytosol. Malate dehydrogenase (menaquinone 8 as acceptor), encoded by k141_639_70. Rhea 29087, 29088; MetaNetX MNXR101441.
- Fumarate + Menaquinol 8 => Menaquinone 8 + Succinate in the cytosol. Fumarate reductase, encoded by k141_251_20 or (k141_251_20 and k141_251_21) or (k141_251_18 and k141_251_19 and k141_251_20 and k141_251_21) or (k141_372_132 and k141_372_133 and k141_372_134 and k141_372_135). Rhea 29215, 29216; MetaNetX MNXR99637.
- FADH2 + Fumarate => FAD + Succinate in the cytosol. Succinate dehydrogenase (EC 1.3.5.1), encoded by k141_306_157 or k141_322_57 or k141_372_81 or (k141_251_20 and k141_251_21) or (k141_372_132 and k141_372_133 and k141_372_135) or (k141_251_18 and k141_251_19 and k141_251_20 and k141_251_21). Rhea 30343, 30344; KEGG R00408; MetaNetX MNXR99636.